pyruvate fermentation to hexanol (engineered) in an organism or community that the file does not name
Subsystem of GCA_000026225.1 (dienerlab/2026_strain_course), a genome-scale metabolic model of an organism or community that the file does not name. It holds 53 reactions and 13 genes.

reaction | equation | compartment | EC | gene rule | PMID
Succinyl-CoA:acetyl-CoA C-acyltransferase | CoA + 3-Oxoadipyl-CoA → Acetyl-CoA + Succinyl-CoA | cytosol | 2.3.1.16, 2.3.1.9 | CU928158_2_1505 or CU928158_2_1539 or CU928158_2_2641 or CU928158_2_3449 or CU928158_2_759 or CU928158_2_870 | -
Acetyl-CoA:acetyl-CoA C-acetyltransferase | 2 Acetyl-CoA ⇌ CoA + Acetoacetyl-CoA | cytosol | 2.3.1.16, 2.3.1.9 | CU928158_2_1505 or CU928158_2_1539 or CU928158_2_2641 or CU928158_2_3449 or CU928158_2_759 or CU928158_2_870 | -
(S)-3-Hydroxybutanoyl-CoA:NAD+ oxidoreductase | NAD + (S)-3-Hydroxybutyryl-CoA ⇌ H+ + NADH + Acetoacetyl-CoA | cytosol | 1.1.1.35 | CU928158_2_1507 or CU928158_2_3448 or CU928158_2_760 | -
acetyl-CoA:propanoyl-CoA 2-C-acetyltransferase | Acetyl-CoA + Propionyl-CoA ⇌ CoA + 2-Methylacetoacetyl-CoA | cytosol | 2.3.1.16, 2.3.1.9 | CU928158_2_1505 or CU928158_2_1539 or CU928158_2_2641 or CU928158_2_3449 or CU928158_2_759 or CU928158_2_870 | -
butanoyl-CoA:acetyl-CoA C-butanoyltransferase | Acetyl-CoA + Butyryl-CoA ⇌ CoA + 3-Oxohexanoyl-CoA | cytosol | 2.3.1.16, 2.3.1.9 | CU928158_2_1505 or CU928158_2_1539 or CU928158_2_2641 or CU928158_2_3449 or CU928158_2_759 or CU928158_2_870 | -
(S)-Hydroxyhexanoyl-CoA:NAD+ oxidoreductase | NAD + (S)-Hydroxyhexanoyl-CoA ⇌ H+ + NADH + 3-Oxohexanoyl-CoA | cytosol | 1.1.1.35 | CU928158_2_1507 or CU928158_2_3448 or CU928158_2_760 | -
Octanoyl-CoA:acetyl-CoA C-acyltransferase | Acetyl-CoA + Octanoyl-CoA ⇌ CoA + 3-Oxodecanoyl-CoA | cytosol | 2.3.1.16, 2.3.1.9 | CU928158_2_1505 or CU928158_2_1539 or CU928158_2_2641 or CU928158_2_3449 or CU928158_2_759 or CU928158_2_870 | -
(S)-Hydroxydecanoyl-CoA:NAD+ oxidoreductase | NAD + (S)-Hydroxydecanoyl-CoA ⇌ H+ + NADH + 3-Oxodecanoyl-CoA | cytosol | 1.1.1.35 | CU928158_2_1507 or CU928158_2_3448 or CU928158_2_760 | -
myristoyl-CoA:acetylCoA C-myristoyltransferase | Acetyl-CoA + Myristoyl-CoA ⇌ CoA + 3-Oxopalmitoyl-CoA | cytosol | 2.3.1.16, 2.3.1.9 | CU928158_2_1505 or CU928158_2_1539 or CU928158_2_2641 or CU928158_2_3449 or CU928158_2_759 or CU928158_2_870 | -
(S)-3-Hydroxyhexadecanoyl-CoA:NAD+ oxidoreductase | NAD + (S)-3-Hydroxyhexadecanoyl-CoA ⇌ H+ + NADH + 3-Oxopalmitoyl-CoA | cytosol | 1.1.1.35 | CU928158_2_1507 or CU928158_2_3448 or CU928158_2_760 | -
Decanoyl-CoA:acetyl-CoA C-acyltransferase | Acetyl-CoA + Decanoyl-CoA ⇌ CoA + 3-Oxododecanoyl-CoA | cytosol | 2.3.1.16, 2.3.1.9 | CU928158_2_1505 or CU928158_2_1539 or CU928158_2_2641 or CU928158_2_3449 or CU928158_2_759 or CU928158_2_870 | -
(S)-3-Hydroxydodecanoyl-CoA:NAD+ oxidoreductase | NAD + (S)-3-Hydroxydodecanoyl-CoA ⇌ H+ + NADH + 3-Oxododecanoyl-CoA | cytosol | 1.1.1.35 | CU928158_2_1507 or CU928158_2_3448 or CU928158_2_760 | -
Hexanoyl-CoA:acetyl-CoA C-acyltransferase | Acetyl-CoA + Hexanoyl-CoA ⇌ CoA + 3-Oxooctanoyl-CoA | cytosol | 2.3.1.16, 2.3.1.9 | CU928158_2_1505 or CU928158_2_1539 or CU928158_2_2641 or CU928158_2_3449 or CU928158_2_759 or CU928158_2_870 | -
(S)-Hydroxyoctanoyl-CoA:NAD+ oxidoreductase | NAD + (S)-Hydroxyoctanoyl-CoA ⇌ H+ + NADH + 3-Oxooctanoyl-CoA | cytosol | 1.1.1.35 | CU928158_2_1507 or CU928158_2_3448 or CU928158_2_760 | -
rxn03796 | CoA + Benzoyl acetyl-CoA ⇌ H+ + Acetyl-CoA + Benzoyl-CoA | cytosol | 2.3.1.16, 2.3.1.9 | CU928158_2_1505 or CU928158_2_1539 or CU928158_2_2641 or CU928158_2_3449 or CU928158_2_759 or CU928158_2_870 | -
Acyl-CoA:acetyl-CoA C-acyltransferase | Acetyl-CoA + Acyl-CoA ⇌ CoA + 3-Oxoacyl-CoA | cytosol | 2.3.1.16, 2.3.1.9 | CU928158_2_1505 or CU928158_2_1539 or CU928158_2_2641 or CU928158_2_3449 or CU928158_2_759 or CU928158_2_870 | -
(3S)-3-Hydroxyacyl-CoA:NAD+ oxidoreductase | NAD + (S)-3-Hydroxyacyl-CoA ⇌ H+ + NADH + 3-Oxoacyl-CoA | cytosol | 1.1.1.35 | CU928158_2_1507 or CU928158_2_3448 or CU928158_2_760 | -
pyruvate ferredoxin oxidoreductase | H+ + CO2 + Acetyl-CoA + 2 Reducedferredoxin ⇌ Pyruvate + CoA + 2 Oxidizedferredoxin | cytosol | 1.2.7.1 | - | -
Lauroyl-CoA:acetyl-CoA C-acyltransferase | Acetyl-CoA + Lauroyl-CoA ⇌ CoA + 3-Oxotetradecanoyl-CoA | cytosol | 2.3.1.16, 2.3.1.9 | CU928158_2_1505 or CU928158_2_1539 or CU928158_2_2641 or CU928158_2_3449 or CU928158_2_759 or CU928158_2_870 | -
(S)-3-Hydroxytetradecanoyl-CoA:NAD+ oxidoreductase | H+ + NADH + 3-Oxotetradecanoyl-CoA → NAD + (S)-3-Hydroxytetradecanoyl-CoA | cytosol | 1.1.1.35 | CU928158_2_1507 or CU928158_2_3448 or CU928158_2_760 | -
(S)-3-Hydroxytetradecanoyl-CoA hydro-lyase | (S)-3-Hydroxytetradecanoyl-CoA ⇌ H2O + (2E)-Tetradecenoyl-CoA | cytosol | 4.2.1.17 | CU928158_2_1508 or CU928158_2_1509 or CU928158_2_3448 or CU928158_2_760 | -
rxn07681 | Acetyl-CoA + OPC6-CoA ⇌ CoA + 3-Oxo-OPC8-CoA | cytosol | 2.3.1.16, 2.3.1.9 | CU928158_2_1505 or CU928158_2_1539 or CU928158_2_2641 or CU928158_2_3449 or CU928158_2_759 or CU928158_2_870 | -
rxn07680 | NAD + 3-Hydroxy-OPC8-CoA ⇌ H+ + NADH + 3-Oxo-OPC8-CoA | cytosol | 1.1.1.35 | CU928158_2_1507 or CU928158_2_3448 or CU928158_2_760 | -
rxn07685 | Acetyl-CoA + OPC4-CoA ⇌ CoA + 3-Oxo-OPC6-CoA | cytosol | 2.3.1.16, 2.3.1.9 | CU928158_2_1505 or CU928158_2_1539 or CU928158_2_2641 or CU928158_2_3449 or CU928158_2_759 or CU928158_2_870 | -
rxn07684 | NAD + 3-Hydroxy-OPC6-CoA ⇌ H+ + NADH + 3-Oxo-OPC6-CoA | cytosol | 1.1.1.35 | CU928158_2_1507 or CU928158_2_3448 or CU928158_2_760 | -
rxn07689 | Acetyl-CoA + (+)-7-Isojasmonic acid CoA ⇌ CoA + 3-Oxo-OPC4-CoA | cytosol | 2.3.1.16, 2.3.1.9 | CU928158_2_1505 or CU928158_2_1539 or CU928158_2_2641 or CU928158_2_3449 or CU928158_2_759 or CU928158_2_870 | -
rxn07688 | NAD + 3-Hydroxy-OPC4-CoA ⇌ H+ + NADH + 3-Oxo-OPC4-CoA | cytosol | 1.1.1.35 | CU928158_2_1507 or CU928158_2_3448 or CU928158_2_760 | -
rxn07727 | Acetyl-CoA + (4Z,7Z,10Z,13Z,16Z,19Z)-Docosahexaenoyl-CoA ⇌ CoA + (6Z,9Z,12Z,15Z,18Z,21Z)-3-Oxotetracosahexa-6,9,12,15,18,21-enoyl-CoA | cytosol | 2.3.1.16, 2.3.1.9 | CU928158_2_1505 or CU928158_2_1539 or CU928158_2_2641 or CU928158_2_3449 or CU928158_2_759 or CU928158_2_870 | -
rxn07743 | Acetyl-CoA + (4Z,7Z,10Z,13Z,16Z)-Docosapentaenoyl-CoA ⇌ CoA + (6Z,9Z,12Z,15Z,18Z)-3-Oxotetracosapenta-6,9,12,15,18-enoyl-CoA | cytosol | 2.3.1.16, 2.3.1.9 | CU928158_2_1505 or CU928158_2_1539 or CU928158_2_2641 or CU928158_2_3449 or CU928158_2_759 or CU928158_2_870 | -
7-methyl-3-oxo-6-octenoyl-CoA:acetyl-CoA C-acyltransferase | CoA + 7-Methyl-3-oxo-6-octenoyl-CoA ⇌ Acetyl-CoA + 5-Methylhex-4-enoyl-CoA | cytosol | 2.3.1.16, 2.3.1.9 | CU928158_2_1505 or CU928158_2_1539 or CU928158_2_2641 or CU928158_2_3449 or CU928158_2_759 or CU928158_2_870 | -
3-methylcrotonyl-CoA:acetyl-CoA C-acyltransferase | CoA + 5-Methyl-3-oxo-4-hexenoyl-CoA ⇌ H+ + Acetyl-CoA + Dimethylacryloyl-CoA | cytosol | 2.3.1.16, 2.3.1.9 | CU928158_2_1505 or CU928158_2_1539 or CU928158_2_2641 or CU928158_2_3449 or CU928158_2_759 or CU928158_2_870 | -
(S)-3-Hydroxybutanoyl-CoA hydro-lyase | (S)-3-Hydroxybutyryl-CoA ⇌ H2O + Crotonyl-CoA | cytosol | 4.2.1.55 | CU928158_2_1516 or CU928158_2_4032 | -
(3R)-3-Hydroxybutanoyl-CoA hydro-lyase | (R)-3-Hydroxybutanoyl-CoA ⇌ H2O + Crotonyl-CoA | cytosol | 4.2.1.55 | CU928158_2_1516 or CU928158_2_4032 | -
rxn03874 | H2O + H+ + Crotonyl-CoA ⇌ 3-Hydroxybutanoyl-CoA | cytosol | 4.2.1.55 | CU928158_2_1516 or CU928158_2_4032 | -
(S)-3-Hydroxydodecanoyl-CoA hydro-lyase | (S)-3-Hydroxydodecanoyl-CoA ⇌ H2O + (2E)-Dodecenoyl-CoA | cytosol | 4.2.1.17 | CU928158_2_1508 or CU928158_2_1509 or CU928158_2_3448 or CU928158_2_760 | -
(S)-3-Hydroxyhexadecanoyl-CoA hydro-lyase | (S)-3-Hydroxyhexadecanoyl-CoA ⇌ H2O + (2E)-Hexadecenoyl-CoA | cytosol | 4.2.1.17 | CU928158_2_1508 or CU928158_2_1509 or CU928158_2_3448 or CU928158_2_760 | -
(S)-Hydroxydecanoyl-CoA hydro-lyase | (S)-Hydroxydecanoyl-CoA ⇌ H2O + (2E)-Decenoyl-CoA | cytosol | 4.2.1.17 | CU928158_2_1508 or CU928158_2_1509 or CU928158_2_3448 or CU928158_2_760 | -
(S)-Hydroxyoctanoyl-CoA hydro-lyase | (S)-Hydroxyoctanoyl-CoA ⇌ H2O + (2E)-Octenoyl-CoA | cytosol | 4.2.1.17 | CU928158_2_1508 or CU928158_2_1509 or CU928158_2_3448 or CU928158_2_760 | -
(S)-Hydroxyhexanoyl-CoA hydro-lyase | (S)-Hydroxyhexanoyl-CoA ⇌ H2O + (2E)-Hexenoyl-CoA | cytosol | 4.2.1.17 | CU928158_2_1508 or CU928158_2_1509 or CU928158_2_3448 or CU928158_2_760 | -
3alpha,7alpha,24-trihydroxy-5beta-cholestanoyl-CoA:NAD+ oxidoreductase | NAD + 3alpha,7alpha,24-Trihydroxy-5beta-cholestanoyl-CoA ⇌ H+ + NADH + 3alpha,7alpha-Dihydroxy-5beta-24-oxocholestanoyl-CoA | cytosol | 1.1.1.35 | CU928158_2_1507 or CU928158_2_3448 or CU928158_2_760 | -
acetyl-CoA C-acyltransferase, putative / 3-ketoacyl-CoA thiolase, putative | CoA + 3alpha,7alpha-Dihydroxy-5beta-24-oxocholestanoyl-CoA → Propionyl-CoA + Chenodeoxyglycocholoyl-CoA | cytosol | 2.3.1.16, 2.3.1.9 | CU928158_2_1505 or CU928158_2_1539 or CU928158_2_2641 or CU928158_2_3449 or CU928158_2_759 or CU928158_2_870 | -
3alpha,7alpha,12alpha,24-tetrahydroxy-5beta-cholestanoyl-CoA:NAD+ oxidoreductase | NAD + 3alpha,7alpha,12alpha,24-Tetrahydroxy-5beta-cholestanoyl-CoA ⇌ H+ + NADH + 3alpha,7alpha,12alpha-Trihydroxy-5beta-24-oxocholestanoyl-CoA | cytosol | 1.1.1.35 | CU928158_2_1507 or CU928158_2_3448 or CU928158_2_760 | -
3alpha,7alpha,12alpha,24-tetrahydroxy-5beta-cholestanoyl-CoA:NAD+ oxidoreductase | NAD + (24R,25R)-3alpha,7alpha,12alpha,24-Tetrahydroxy-5beta-cholestan-26- oyl-CoA ⇌ H+ + NADH + 3alpha,7alpha,12alpha-Trihydroxy-5beta-24-oxocholestanoyl-CoA | cytosol | 1.1.1.35 | CU928158_2_1507 or CU928158_2_3448 or CU928158_2_760 | -
(3S)-3-Hydroxyacyl-CoA:NAD+ oxidoreductase | NAD + (Hydroxymethylphenyl)succinyl-CoA ⇌ H+ + NADH + Benzoylsuccinyl-CoA | cytosol | 1.1.1.35 | CU928158_2_1507 or CU928158_2_3448 or CU928158_2_760 | -
(S)-3-hydroxyacyl-CoA:NAD+ oxidoreductase | H+ + NADH + 3-Oxoadipyl-CoA → NAD + (3S)-3-Hydroxyadipyl-CoA | cytosol | 1.1.1.35 | CU928158_2_1507 or CU928158_2_3448 or CU928158_2_760 | -
(3S)-3-Hydroxyacyl-CoA hydro-lyase | (S)-3-Hydroxyacyl-CoA ⇌ H2O + trans-2-Enoyl-CoA | cytosol | 4.2.1.17 | CU928158_2_1508 or CU928158_2_1509 or CU928158_2_3448 or CU928158_2_760 | -
rxn07679 | 3-Hydroxy-OPC8-CoA ⇌ H2O + trans-2-Enoyl-OPC8-CoA | cytosol | 4.2.1.17 | CU928158_2_1508 or CU928158_2_1509 or CU928158_2_3448 or CU928158_2_760 | -
rxn07683 | 3-Hydroxy-OPC6-CoA ⇌ H2O + trans-2-Enoyl-OPC6-CoA | cytosol | 4.2.1.17 | CU928158_2_1508 or CU928158_2_1509 or CU928158_2_3448 or CU928158_2_760 | -
rxn07687 | 3-Hydroxy-OPC4-CoA ⇌ H2O + trans-2-Enoyl-OPC4-CoA | cytosol | 4.2.1.17 | CU928158_2_1508 or CU928158_2_1509 or CU928158_2_3448 or CU928158_2_760 | -
3-hydroxy-5-methylhex-4-enoyl-CoA:NAD+ oxidoreductase | NAD + 3-Hydroxy-5-methylhex-4-enoyl-CoA ⇌ H+ + NADH + 5-Methyl-3-oxo-4-hexenoyl-CoA | cytosol | 1.1.1.35 | CU928158_2_1507 or CU928158_2_3448 or CU928158_2_760 | -
3-hydroxyacyl-CoA dehydrogenase (3-oxooctadecanoyl-CoA) | NAD + (S)-3-Hydroxyoctadecanoyl-CoA → H+ + NADH + 3-Oxostearoyl-CoA | cytosol | 1.1.1.35 | CU928158_2_1507 or CU928158_2_3448 or CU928158_2_760 | -
3-ketoacyl-CoA thiolase | CoA + 3-Oxostearoyl-CoA → H+ + Acetyl-CoA + Palmitoyl-CoA | cytosol | 2.3.1.16, 2.3.1.9 | CU928158_2_1505 or CU928158_2_1539 or CU928158_2_2641 or CU928158_2_3449 or CU928158_2_759 or CU928158_2_870 | -
3-Hydroxy-2-methylpropanoate:NAD+ oxidoreductase | NAD + (2R)-3-hydroxy-2-methylpropanoate ⇌ H+ + NADH + (2S)-2-methyl-3-oxopropanoate | cytosol | 1.1.1.35 | CU928158_2_1507 or CU928158_2_3448 or CU928158_2_760 | -

Genes: CU928158_2_1505, CU928158_2_1539, CU928158_2_2641, CU928158_2_3449, CU928158_2_759, CU928158_2_870, CU928158_2_1507, CU928158_2_3448, CU928158_2_760, CU928158_2_1516, CU928158_2_4032, CU928158_2_1508, CU928158_2_1509